Lysine degradation in an organism or community that the file does not name
Subsystem of FNED7-bin-9_model_KBase_model (celawson87/reverseEcology), a genome-scale metabolic model of an organism or community that the file does not name. It holds 3 reactions and 2 genes.
The model file names no subsystems; reactions are grouped by the subsystem or pathway that their identifiers have in BiGG, VMH, KEGG or MetaCyc, so a group may be only a fragment of its pathway.

- 2-Oxo-6-aminocaproate => H2O + H+ + delta1-Piperideine-2-carboxylate in the cytosol_0. 6-Amino-2-oxohexanoate cyclation, encoded by unknown gene.
- NADH + H+ + Crotonyl-CoA => NAD + Butyryl-CoA in the cytosol_0. Butanoyl-CoA:(acceptor) 2,3-oxidoreductase (EC 1.3.1.44, 1.3.8.1), encoded by FNED7-bin-9.genome.CDS.2667.
- H2O + NADP + Lysopine <=> NADPH + Pyruvate + L-Lysine + H+ in the cytosol_0. N2 D 1 carboxylethyl L lysine NADP oxidoreductase L lysine forming (EC 1.5.1.16), encoded by FNED7-bin-9.genome.CDS.1708.